Lactobacillus kunkeei strain MP2 (Tjmoutinho/Lactobacillus): Lysine biosynthesis
Organism: Apilactobacillus kunkeei
7 reactions and 4 genes.
The model file names no subsystems; reactions are grouped by the subsystem or pathway that their identifiers have in BiGG, VMH, KEGG or MetaCyc, so a group may be only a fragment of its pathway.

- H2O + N-acetyl-LL-2,6-diaminopimelate <=> Acetate + LL-2,6-Diaminopimelate in the cytosol. N6-Acetyl-LL-2,6-diaminoheptanedioate amidohydrolase (EC 3.5.1.47), encoded by 148814_._16_._peg_._859.
- LL-2,6-Diaminopimelate <=> meso-2,6-Diaminopimelate in the cytosol. LL-2,6-Diaminoheptanedioate 2-epimerase (EC 5.1.1.7), encoded by 148814_._16_._peg_._855.
- H+ + meso-2,6-Diaminopimelate <=> CO2 + L-Lysine in the cytosol. meso-2,6-diaminoheptanedioate carboxy-lyase (L-lysine-forming) (EC 4.1.1.20), encoded by 148814_._16_._peg_._857.
- ATP + meso-2,6-Diaminopimelate + UDP-N-acetylmuramoyl-L-alanyl-D-glutamate => ADP + Phosphate + H+ + UDP-N-acetylmuramoyl-L-alanyl-D-gamma-glutamyl-meso-2-6-diaminopimelate in the cytosol. UDP-N-acetylmuramoyl-L-alanyl-D-glutamate:(L)-meso-2,6-diaminoheptanedioate gamma-ligase (ADP-forming) (EC 6.3.2.13), no gene assigned.
- ATP + Ala-Ala + UDP-N-acetylmuramoyl-L-alanyl-D-gamma-glutamyl-meso-2-6-diaminopimelate => ADP + Phosphate + H+ + UDP-N-acetylmuramoyl-L-alanyl-D-glutamyl-6-carboxy-L-lysyl-D-alanyl- D-alanine in the cytosol. UDP-N-acetylmuramoyl-L-alanyl-D-glutamyl-meso-2,6-diaminoheptanedioate:D-alanyl-D-alanine ligase(ADP-forming) (EC 6.3.2.10, 6.3.2.15), no gene assigned.
- L-2-Amino-6-oxopimelate => H2O + H+ + tetrahydrodipicolinate in the cytosol. rxn03012 (EC 3.5.99.-), no gene assigned.
- H2O + Acetyl-CoA + tetrahydrodipicolinate <=> CoA + L-2-Acetamido-6-oxopimelate in the cytosol. Acetyl-CoA:L-2,3,4,5-tetrahydrodipicolinate N2-acetyltransferase (EC 2.3.1.89), encoded by 148814_._16_._peg_._858.